Benzoate degradation in an organism or community that the file does not name
Subsystem of Brucella_SEED_model (jotech/gapseq), a genome-scale metabolic model of an organism or community that the file does not name. It holds 6 reactions and 9 genes.
The model file names no subsystems; reactions are grouped by the subsystem or pathway that their identifiers have in BiGG, VMH, KEGG or MetaCyc, so a group may be only a fragment of its pathway.

1. (S)-3-Hydroxybutanoyl-CoA:NADP+ oxidoreductase, EC 1.1.1.157
   NADP + (S)-3-Hydroxybutyryl-CoA <-> NADPH + H+ + Acetoacetyl-CoA  (cytosol_0)
   Genes: (fig|6666666.289771.peg.2577 or fig|6666666.289771.peg.991) or (fig|6666666.289771.peg.991 or fig|6666666.289771.peg.2577)

2. Protocatechuate:oxygen 3,4-oxidoreductase (decyclizing), EC 1.13.11.3
   O2 + Protocatechuate -> 2 H+ + 3-Carboxy-cis,cis-muconate  (cytosol_0)
   Genes: fig|6666666.289771.peg.4071 or fig|6666666.289771.peg.4072

3. 2-Carboxy-2,5-dihydro-5-oxofuran-2-acetate lyase (decyclizing), EC 5.5.1.2
   4-Carboxymuconolactone <-> H+ + 3-Carboxy-cis,cis-muconate  (cytosol_0)
   Genes: fig|6666666.289771.peg.4070

4. rxn03871, EC 3.1.2.-
   H2O + 2-Oxocyclohexane-1-carbonyl-CoA <-> 2 H+ + Pimeloyl-CoA  (cytosol_0)
   Genes: fig|6666666.289771.peg.150

5. 4-Carboxymuconolactone carboxy-lyase, EC 4.1.1.44
   H+ + 4-Carboxymuconolactone -> CO2 + 3-oxoadipate-enol-lactone  (cytosol_0)
   Genes: fig|6666666.289771.peg.4073

6. 4-Carboxymethylbut-3-en-4-olide enol-lactonohydrolase, EC 3.1.1.24
   H2O + 3-oxoadipate-enol-lactone -> H+ + 3-Oxoadipate  (cytosol_0)
   Genes: fig|6666666.289771.peg.4074 or fig|6666666.289771.peg.3066

Genes: fig|6666666.289771.peg.2577, fig|6666666.289771.peg.991, fig|6666666.289771.peg.4071, fig|6666666.289771.peg.4072, fig|6666666.289771.peg.150, fig|6666666.289771.peg.4073, fig|6666666.289771.peg.4070, fig|6666666.289771.peg.4074, fig|6666666.289771.peg.3066